Purine and Pyrimidine Biosynthesis in an organism or community that the file does not name
Subsystem of ST32111_grampos_2022gapclosed (jeremymchacon/comets_protocols), a genome-scale metabolic model of an organism or community that the file does not name. It holds 20 reactions and 29 genes.
The model file names no subsystems; reactions are grouped by the subsystem or pathway that their identifiers have in BiGG, VMH, KEGG or MetaCyc, so a group may be only a fragment of its pathway.

reaction | equation | compartment | EC | gene rule | PMID
ADSS: Adenylosuccinate synthase | L-Aspartate + GTP + IMP -> N6-(1,2-Dicarboxyethyl)-AMP + GDP + 2 H+ + Phosphate | cytosol | 6.3.4.4 | ST2785556205 | -
ADSL1r: Adenylsuccinate lyase | N6-(1,2-Dicarboxyethyl)-AMP <-> AMP + Fumarate | cytosol | 4.3.2.2 | G_ST2785556169 or ST2785558762 | -
ADSL2r: Adenylosuccinate lyase | (S)-2-[5-Amino-1-(5-phospho-D-ribosyl)imidazole-4-carboxamido]succinate <-> 5-Amino-1-(5-Phospho-D-ribosyl)imidazole-4-carboxamide + Fumarate | cytosol | 4.3.2.2 | G_ST2785556169 or ST2785558762 | -
AICART: Phosphoribosylaminoimidazolecarboxamide formyltransferase | 10-Formyltetrahydrofolate + 5-Amino-1-(5-Phospho-D-ribosyl)imidazole-4-carboxamide <-> 5-Formamido-1-(5-phospho-D-ribosyl)imidazole-4-carboxamide + 5,6,7,8-Tetrahydrofolate | cytosol | 2.1.2.3 | ST2785555545 | -
IMPC: IMP cyclohydrolase | H2O + IMP <-> 5-Formamido-1-(5-phospho-D-ribosyl)imidazole-4-carboxamide | cytosol | 3.5.4.10 | ST2785555545 | -
GARFT: Phosphoribosylglycinamide formyltransferase | 10-Formyltetrahydrofolate + N1-(5-Phospho-D-ribosyl)glycinamide <-> N2-Formyl-N1-(5-phospho-D-ribosyl)glycinamide + H+ + 5,6,7,8-Tetrahydrofolate | cytosol | 2.1.2.2 | ST2785555546 | -
PRFGS: Phosphoribosylformylglycinamidine synthase | ATP + N2-Formyl-N1-(5-phospho-D-ribosyl)glycinamide + L-Glutamine + H2O -> ADP + 2-(Formamido)-N1-(5-phospho-D-ribosyl)acetamidine + L-Glutamate + H+ + Phosphate | cytosol | 6.3.5.3 | G_ST2785556577 or (G_ST2785556578 and ST2785556579) | -
PRAIS: Phosphoribosylaminoimidazole synthase | ATP + 2-(Formamido)-N1-(5-phospho-D-ribosyl)acetamidine -> ADP + 5-amino-1-(5-phospho-D-ribosyl)imidazole + 2 H+ + Phosphate | cytosol | 6.3.3.1 | ST2785556584 | -
ASPCT: Aspartate carbamoyltransferase | L-Aspartate + Carbamoyl phosphate -> N-Carbamoyl-L-aspartate + H+ + Phosphate | cytosol | 2.1.3.2 | ST2785558547 | -
DHORTS: Dihydroorotase | (S)-Dihydroorotate + H2O <-> N-Carbamoyl-L-aspartate + H+ | cytosol | 3.5.2.3 | G_ST2785555401 or ST2785558548 | -
CTPS2: CTP synthase (glutamine) | ATP + L-Glutamine + H2O + UTP -> ADP + CTP + L-Glutamate + 2 H+ + Phosphate | cytosol | 6.3.4.2 | ST2785558259 | -
DHORD2: Dihydoorotic acid dehydrogenase (quinone8) | (S)-Dihydroorotate + Ubiquinone-8 -> Orotate + Ubiquinol-8 | cytosol | - | ST2785558552 | -
ORPT: Orotate phosphoribosyltransferase | Orotidine 5'-phosphate + Diphosphate <-> Orotate + 5-Phospho-alpha-D-ribose 1-diphosphate | cytosol | 2.4.2.10 | ST2785556217 | -
GLUPRT: Glutamine phosphoribosyldiphosphate amidotransferase | L-Glutamine + H2O + 5-Phospho-alpha-D-ribose 1-diphosphate -> L-Glutamate + Diphosphate + 5-Phospho-beta-D-ribosylamine | cytosol | 2.4.2.14 | G_ST2785556583 or ST2785557988 | -
PRAGSr: Phosphoribosylglycinamide synthase | ATP + Glycine + 5-Phospho-beta-D-ribosylamine <-> ADP + N1-(5-Phospho-D-ribosyl)glycinamide + H+ + Phosphate | cytosol | 6.3.4.13 | ST2785556567 | -
DHORD5: Dihydroorotic acid (menaquinone-8) | (S)-Dihydroorotate + Menaquinone 8 -> Menaquinol 8 + Orotate | cytosol | - | ST2785558552 | -
IMPD: IMP dehydrogenase | H2O + IMP + NAD+ -> H+ + NADH + Xanthosine 5'-phosphate | cytosol | 1.1.1.205 | G_ST2785553449 or ST2785555584 or ST2785559714 or ST2785559733 or (G_ST2785555584 and ST2785555585 and ST2785558601) | -
GMPS2: GMP synthase | ATP + L-Glutamine + H2O + Xanthosine 5'-phosphate -> AMP + L-Glutamate + GMP + 2 H+ + Diphosphate | cytosol | 6.3.5.2 | ST2785555573 | -
OMPDC: Orotidine-5'-phosphate decarboxylase | H+ + Orotidine 5'-phosphate -> CO2 + UMP | cytosol | 4.1.1.23 | G_ST2785558553 or ST2785559559 | -
PRASCSi: Phosphoribosylaminoimidazolesuccinocarboxamide synthase | 5-amino-1-(5-phospho-D-ribosyl)imidazole-4-carboxylate + L-Aspartate + ATP -> (S)-2-[5-Amino-1-(5-phospho-D-ribosyl)imidazole-4-carboxamido]succinate + ADP + H+ + Phosphate | cytosol | 6.3.2.6 | ST2785556570 | -